Vitamin B12 metabolism in Streptococcus mutans TCI 256
Subsystem of AGORA2 Streptococcus mutans TCI 256, a genome-scale metabolic model of Streptococcus mutans TCI 256, version 2.01. It holds 13 reactions and 3 genes.

reaction | equation | compartment | EC | gene rule | PMID
ADCYRS: adenosylcobyric acid synthase (glutamine-hydrolysing) | Adenosyl cobyrinate diamide + 4 ATP + 4 L-glutamine + 4 H2O => adenosyl-cobyric acid + 4 ADP + 4 L-glutamate + 4 H+ + 4 phosphate | cytosol | 6.3.5.10 | WP_002270955.1 | -
CBIAT: Cobinamide adenyltransferase | ATP + Cobinamide + H+ <=> Adenosyl cobinamide + triphosphate(5-) | cytosol | 2.5.1.17 | - | -
ADOCBIK: Adenosyl cobinamide kinase | Adenosyl cobinamide + ATP => Adenosyl cobinamide phosphate + ADP + H+ | cytosol | 2.7.1.156 | - | -
ACBIPGT: Adenosyl cobinamide phosphate guanyltransferase | Adenosyl cobinamide phosphate + GTP + H+ => Adenosine-GDP-cobinamide + Diphosphate | cytosol | 2.7.1.156 | - | -
ADOCBLS: Adenosylcobalamin 5-phosphate synthase | Adenosine-GDP-cobinamide + N1-(alpha-D-ribosyl)-5,6-dimethylbenzimidazole => Adenosylcobalamin + GMP + H+ | cytosol | 3.1.3.73 | - | -
CPC8MM: precorrin-8X methylmutase | cobalt-precorrin 8 <=> Cobyrinate | cytosol | 5.4.1.2 | WP_002274559.1 or KAU_RS0104890 | -
CPPPGO2: Oxygen Independent coproporphyrinogen-III oxidase | 2 S-Adenosyl-L-methionine + Coproporphyrinogen III => 2 CO2 + 2 5-Deoxyadenosine + 2 L-methionine + Protoporphyrinogen IX | cytosol | 1.3.99.22 | - | -
PPPGO3: protoporphyrinogen oxidase (anaerobic) | 3 Fumarate + Protoporphyrinogen IX => Protoporphyrin + 3 Succinate | cytosol | 1.3.3.4 | - | -
PC8XM: precorrin-8X methylmutase | H+ + Precorrin 8 => Hydrogenobyrinate | cytosol | 5.4.1.2 | WP_002274559.1 or KAU_RS0104890 | -
RZ5PP: alpha-ribazole 5-phosphate phosphatase | N1-(5-Phospho-alpha-D-ribosyl)-5,6-dimethylbenzimidazole + H2O => phosphate + N1-(alpha-D-ribosyl)-5,6-dimethylbenzimidazole | cytosol | 3.1.3.- | - | -
UPP3MT: uroporphyrinogen methyltransferase | 2 S-Adenosyl-L-methionine + Uroporphyrinogen III => 2 S-Adenosyl-L-homocysteine + dihydrosirohydrochlorin + H+ | cytosol | 2.1.1.107 | - | -
SHCHD2: sirohydrochlorin dehydrogenase (NAD) | dihydrosirohydrochlorin + NAD+ => H+ + NADH + sirohydrochlorin | cytosol | 1.3.1.76, 2.1.1.107 | - | -
SHCHF: sirohydrochlorin ferrochelatase | Fe2+ + sirohydrochlorin => 3 H+ + Siroheme | cytosol | 2.1.1.107, 1.3.1.76, 4.99.1.4 | - | -